# Cardiolipin Biosynthesis CL(14:0/a-17:0/i-19:0/a-21:0) (SMP0202869, PW204562)

Organism: Homo sapiens
Category: Metabolite Pathway / Metabolic

## Description
Cardiolipin (CL) is an important component of the inner mitochondrial membrane where it constitutes about 20% of the total lipid composition. It is essential for the optimal function of numerous enzymes that are involved in mitochondrial energy metabolism (Wikipedia). Cardiolipin biosynthesis occurs mainly in the mitochondria, but there also exists an alternative synthesis route for CDP-diacylglycerol that takes place in the endoplasmic reticulum. This second route may supplement this pathway. All membrane-localized enzymes are coloured dark green in the image. First, dihydroxyacetone phosphate (or glycerone phosphate) from glycolysis is used by the cytosolic enzyme glycerol-3-phosphate dehydrogenase [NAD(+)] to synthesize sn-glycerol 3-phosphate. Second, the mitochondrial outer membrane enzyme glycerol-3-phosphate acyltransferase esterifies an acyl-group to the sn-1 position of sn-glycerol 3-phosphate to form 1-acyl-sn-glycerol 3-phosphate (lysophosphatidic acid or LPA). Third, the enzyme 1-acyl-sn-glycerol-3-phosphate acyltransferase converts LPA into phosphatidic acid (PA or 1,2-diacyl-sn-glycerol 3-phosphate) by esterifying an acyl-group to the sn-2 position of the glycerol backbone. PA is then transferred to the inner mitochondrial membrane to continue cardiolipin synthesis. Fourth, magnesium-dependent phosphatidate cytidylyltransferase catalyzes the conversion of PA into CDP-diacylglycerol. Fifth, CDP-diacylglycerol--glycerol-3-phosphate 3-phosphatidyltransferase synthesizes phosphatidylglycerophosphate (PGP). Sixth, phosphatidylglycerophosphatase and protein-tyrosine phosphatase dephosphorylates PGP to form phosphatidylglycerol (PG). Last, cardiolipin synthase catalyzes the synthesis of cardiolipin by transferring a phosphatidyl group from a second CDP-diacylglycerol to PG. It requires a divalent metal cation cofactor.

## Proteins
Glycerol-3-phosphate dehydrogenase [NAD(+)], cytoplasmic (GPD1, P21695); 1-Acyl-sn-glycerol-3-phosphate acyltransferase epsilon (AGPAT5, Q9NUQ2); Phosphatidate cytidylyltransferase 2 (CDS2, O95674); CDP-diacylglycerol--glycerol-3-phosphate 3-phosphatidyltransferase, mitochondrial (PGS1, Q32NB8); Phosphatidylglycerophosphatase and protein-tyrosine phosphatase 1 (PTPMT1, Q8WUK0); Cardiolipin synthase (CRLS1, Q9UJA2); Glycerol-3-phosphate acyltransferase

## Genes in the diagram
GPAM

## Metabolites
Anteisoheptadecanoyl-CoA; CDP-DG(i-19:0/a-21:0); Coenzyme A; Cytidine monophosphate; Cytidine triphosphate; Dihydroxyacetone phosphate; Glycerol 3-phosphate; Hydrogen Ion; LysoPA(14:0/0:0); NAD; NADH; PG(16:0/16:0); Phosphate; Pyrophosphate; Tetradecanoyl-CoA ; Water

## Reactions among these elements
1. Dihydroxyacetone phosphate + NADH => Glycerol 3-phosphate + NAD; catalyst: Glycerol-3-phosphate dehydrogenase [NAD(+)], cytoplasmic (GPD1)
2. Tetradecanoyl-CoA  + Glycerol 3-phosphate => Coenzyme A + LysoPA(14:0/0:0); catalyst: Glycerol-3-phosphate acyltransferase (GPAM), glycerol-3-phosphate acyltransferase

## References
PMID 16678169, PMID 21173190, PMID 22409430, PMID 16460752, PMID 24549054, PMID 7772607, PMID 14702039, PMID 17974005